Pathway: Biosynthesis of amino acids - Streptomyces akebiae
KEGG pathway sakb01230
Organism: Streptomyces akebiae (Prokaryotes > Bacteria > Actinomycetota > Streptomyces)
Genes are placed on KEGG's reference pathway by orthology. The organism may not use every step.
Class: Pathway map

This map presents a modular architecture of the biosynthesis pathways of twenty amino acids, which may be viewed as consisting of the core part and its extensions. The core part is the KEGG module for conversion of three-carbon compounds from glyceraldehyde-3P to pyruvate, together with the pathways around serine and glycine. This KEGG module is the most conserved one in the KEGG MODULE database and is found in almost all the completely sequenced genomes. The extensions are the pathways containing the reaction modules RM001, RM033, RM032, and RM002 for biosynthesis of branched-chain amino acids (left) and basic amino acids (bottom), and the pathways for biosynthesis of histidine and aromatic amino acids (top right). It is interesting to note that the so-called essential amino acids that cannot be synthesized in human and other organisms generally appear in these extensions. Furthermore, the bottom extension of basic amino acids appears to be most divergent containing multiple pathways for lysine biosynthesis and multiple gene sets for arginine biosynthesis.

Valine/isoleucine biosynthesis, pyruvate => valine / 2-oxobutanoate => isoleucine (module M00019, complete in this genome)
1. Pyruvate => (S)-2-Acetolactate. (S)-2-Acetolactate + CO2 <=> 2 Pyruvate (R00226, EC 2.2.1.6). Catalysed by acetolactate synthase I/II/III large subunit: K1J60_13180, K1J60_28085; acetolactate synthase I/III small subunit: ilvN (K1J60_13175).
2. (S)-2-Acetolactate <=> 3-Hydroxy-3-methyl-2-oxobutanoic acid (R05071, EC 1.1.1.86). Catalysed by ketol-acid reductoisomerase: ilvC (K1J60_13170), K1J60_41125.
3. 3-Hydroxy-3-methyl-2-oxobutanoic acid => (R)-2,3-Dihydroxy-3-methylbutanoate. (R)-2,3-Dihydroxy-3-methylbutanoate + NADP+ <=> 3-Hydroxy-3-methyl-2-oxobutanoic acid + NADPH + H+ (R04440, EC 1.1.1.86). Catalysed by ketol-acid reductoisomerase: ilvC, K1J60_41125.
* Alternative to steps 2-3: (S)-2-Acetolactate => (R)-2,3-Dihydroxy-3-methylbutanoate. (R)-2,3-Dihydroxy-3-methylbutanoate + NADP+ <=> (S)-2-Acetolactate + NADPH + H+ (R04439, EC 1.1.1.86). Catalysed by ketol-acid reductoisomerase: ilvC, K1J60_41125.
4. (R)-2,3-Dihydroxy-3-methylbutanoate => 3-Methyl-2-oxobutanoic acid. (R)-2,3-Dihydroxy-3-methylbutanoate <=> 3-Methyl-2-oxobutanoic acid + H2O (R04441, EC 4.2.1.9). Catalysed by dihydroxy-acid dehydratase: ilvD (K1J60_18525).
5. 3-Methyl-2-oxobutanoic acid <=> L-Valine. L-Valine + 2-Oxoglutarate <=> 3-Methyl-2-oxobutanoic acid + L-Glutamate (R01214, EC 2.6.1.42). Catalysed by branched-chain amino acid aminotransferase: K1J60_13095, K1J60_36670.
6. New starting compound: 2-Oxobutanoate => (S)-2-Aceto-2-hydroxybutanoate. Pyruvate + 2-Oxobutanoate <=> (S)-2-Aceto-2-hydroxybutanoate + CO2 (R08648, EC 2.2.1.6). Catalysed by acetolactate synthase I/II/III large subunit: K1J60_13180, K1J60_28085; acetolactate synthase I/III small subunit: ilvN.
7. (S)-2-Aceto-2-hydroxybutanoate <=> (R)-3-Hydroxy-3-methyl-2-oxopentanoate (R05069, EC 1.1.1.86). Catalysed by ketol-acid reductoisomerase: ilvC, K1J60_41125.
8. (R)-3-Hydroxy-3-methyl-2-oxopentanoate => (R)-2,3-Dihydroxy-3-methylpentanoate. (R)-2,3-Dihydroxy-3-methylpentanoate + NADP+ <=> (R)-3-Hydroxy-3-methyl-2-oxopentanoate + NADPH + H+ (R05068, EC 1.1.1.86). Catalysed by ketol-acid reductoisomerase: ilvC, K1J60_41125.
9. (R)-2,3-Dihydroxy-3-methylpentanoate => (S)-3-Methyl-2-oxopentanoic acid. (R)-2,3-Dihydroxy-3-methylpentanoate <=> (S)-3-Methyl-2-oxopentanoic acid + H2O (R05070, EC 4.2.1.9). Catalysed by dihydroxy-acid dehydratase: ilvD.
10. (S)-3-Methyl-2-oxopentanoic acid <=> L-Isoleucine. L-Isoleucine + 2-Oxoglutarate <=> (S)-3-Methyl-2-oxopentanoic acid + L-Glutamate (R02199, EC 2.6.1.42). Catalysed by branched-chain amino acid aminotransferase: K1J60_13095, K1J60_36670.

Lysine biosynthesis, succinyl-DAP pathway, aspartate => lysine (module M00016, complete in this genome)
1. L-Aspartate => 4-Phospho-L-aspartate. ATP + L-Aspartate <=> ADP + 4-Phospho-L-aspartate (R00480, EC 2.7.2.4). Catalysed by aspartate kinase: K1J60_19510.
2. 4-Phospho-L-aspartate => L-Aspartate 4-semialdehyde. L-Aspartate 4-semialdehyde + Orthophosphate + NADP+ <=> 4-Phospho-L-aspartate + NADPH + H+ (R02291, EC 1.2.1.11). Catalysed by aspartate-semialdehyde dehydrogenase: K1J60_19505, K1J60_28960.
3. L-Aspartate 4-semialdehyde => (2S,4S)-4-Hydroxy-2,3,4,5-tetrahydrodipicolinate. L-Aspartate 4-semialdehyde + Pyruvate <=> (2S,4S)-4-Hydroxy-2,3,4,5-tetrahydrodipicolinate + H2O (R10147, EC 4.3.3.7). Catalysed by 4-hydroxy-tetrahydrodipicolinate synthase: dapA (K1J60_12120), K1J60_29640, dapA (K1J60_34405), K1J60_34545, dapA (K1J60_42505).
4. (2S,4S)-4-Hydroxy-2,3,4,5-tetrahydrodipicolinate => 2,3,4,5-Tetrahydrodipicolinate. 2,3,4,5-Tetrahydrodipicolinate + NAD+ + H2O <=> (2S,4S)-4-Hydroxy-2,3,4,5-tetrahydrodipicolinate + NADH + H+ (R04198, EC 1.17.1.8). Catalysed by 4-hydroxy-tetrahydrodipicolinate reductase: dapB (K1J60_12140). Alternatively: 2,3,4,5-Tetrahydrodipicolinate + NADP+ + H2O <=> (2S,4S)-4-Hydroxy-2,3,4,5-tetrahydrodipicolinate + NADPH + H+ (R04199, EC 1.17.1.8). Catalysed by 4-hydroxy-tetrahydrodipicolinate reductase: dapB.
5. 2,3,4,5-Tetrahydrodipicolinate => N-Succinyl-2-L-amino-6-oxoheptanedioate. Succinyl-CoA + 2,3,4,5-Tetrahydrodipicolinate + H2O <=> CoA + N-Succinyl-2-L-amino-6-oxoheptanedioate (R04365, EC 2.3.1.117). Catalysed by 2,3,4,5-tetrahydropyridine-2,6-dicarboxylate N-succinyltransferase: dapD (K1J60_34375).
6. N-Succinyl-2-L-amino-6-oxoheptanedioate => N-Succinyl-LL-2,6-diaminoheptanedioate. N-Succinyl-LL-2,6-diaminoheptanedioate + 2-Oxoglutarate <=> N-Succinyl-2-L-amino-6-oxoheptanedioate + L-Glutamate (R04475, EC 2.6.1.17). Catalysed by acetylornithine/N-succinyldiaminopimelate aminotransferase: K1J60_36490; N-succinyldiaminopimelate aminotransferase: K1J60_19750, K1J60_26445.
7. N-Succinyl-LL-2,6-diaminoheptanedioate => LL-2,6-Diaminoheptanedioate. N-Succinyl-LL-2,6-diaminoheptanedioate + H2O <=> Succinate + LL-2,6-Diaminoheptanedioate (R02734, EC 3.5.1.18). Catalysed by succinyl-diaminopimelate desuccinylase: dapE (K1J60_15135).
8. LL-2,6-Diaminoheptanedioate <=> meso-2,6-Diaminoheptanedioate (R02735, EC 5.1.1.7). Catalysed by diaminopimelate epimerase: dapF (K1J60_11855).
9. meso-2,6-Diaminoheptanedioate => L-Lysine. meso-2,6-Diaminoheptanedioate <=> L-Lysine + CO2 (R00451, EC 4.1.1.20). Catalysed by diaminopimelate decarboxylase: K1J60_09570, lysA (K1J60_14155), K1J60_26505, K1J60_41985.

Histidine biosynthesis, PRPP => histidine (module M00026, complete in this genome)
1. 5-Phospho-alpha-D-ribose 1-diphosphate => 1-(5-Phospho-D-ribosyl)-ATP. 1-(5-Phospho-D-ribosyl)-ATP + Diphosphate <=> ATP + 5-Phospho-alpha-D-ribose 1-diphosphate (R01071, EC 2.4.2.17). Catalysed by ATP phosphoribosyltransferase: hisG (K1J60_37210).
2. 1-(5-Phospho-D-ribosyl)-ATP => Phosphoribosyl-AMP. 1-(5-Phospho-D-ribosyl)-ATP + H2O <=> Phosphoribosyl-AMP + Diphosphate (R04035, EC 3.6.1.31). Catalysed by phosphoribosyl-ATP pyrophosphohydrolase: K1J60_37205.
3. Phosphoribosyl-AMP => 5-(5-Phospho-D-ribosylaminoformimino)-1-(5-phosphoribosyl)-imidazole-4-carboxamide. Phosphoribosyl-AMP + H2O <=> 5-(5-Phospho-D-ribosylaminoformimino)-1-(5-phosphoribosyl)-imidazole-4-carboxamide (R04037, EC 3.5.4.19). Catalysed by phosphoribosyl-AMP cyclohydrolase: hisI (K1J60_33470).
4. 5-(5-Phospho-D-ribosylaminoformimino)-1-(5-phosphoribosyl)-imidazole-4-carboxamide <=> N-(5'-Phospho-D-1'-ribulosylformimino)-5-amino-1-(5''-phospho-D-ribosyl)-4-imidazolecarboxamide (R04640, EC 5.3.1.16). Catalysed by phosphoribosyl isomerase A: priA (K1J60_33450).
5. N-(5'-Phospho-D-1'-ribulosylformimino)-5-amino-1-(5''-phospho-D-ribosyl)-4-imidazolecarboxamide => D-erythro-1-(Imidazol-4-yl)glycerol 3-phosphate. N-(5'-Phospho-D-1'-ribulosylformimino)-5-amino-1-(5''-phospho-D-ribosyl)-4-imidazolecarboxamide + L-Glutamine <=> D-erythro-1-(Imidazol-4-yl)glycerol 3-phosphate + 1-(5'-Phosphoribosyl)-5-amino-4-imidazolecarboxamide + L-Glutamate (R04558, EC 4.3.2.10). Catalysed by imidazole glycerol-phosphate synthase subunit HisF: hisF (K1J60_33460); imidazole glycerol-phosphate synthase subunit HisH: hisH (K1J60_33445).
6. D-erythro-1-(Imidazol-4-yl)glycerol 3-phosphate => 3-(Imidazol-4-yl)-2-oxopropyl phosphate. D-erythro-1-(Imidazol-4-yl)glycerol 3-phosphate <=> 3-(Imidazol-4-yl)-2-oxopropyl phosphate + H2O (R03457, EC 4.2.1.19). Catalysed by imidazoleglycerol-phosphate dehydratase: hisB (K1J60_33435).
7. 3-(Imidazol-4-yl)-2-oxopropyl phosphate => L-Histidinol phosphate. L-Histidinol phosphate + 2-Oxoglutarate <=> 3-(Imidazol-4-yl)-2-oxopropyl phosphate + L-Glutamate (R03243, EC 2.6.1.9). Catalysed by histidinol-phosphate aminotransferase: K1J60_03065, hisC (K1J60_22175), K1J60_33430, cobC (K1J60_34790).
8. L-Histidinol phosphate => L-Histidinol. L-Histidinol phosphate + H2O <=> L-Histidinol + Orthophosphate (R03013, EC 3.1.3.15). Catalysed by histidinol-phosphatase: hisN (K1J60_14770).
9. L-Histidinol => L-Histidinal. L-Histidinol + NAD+ <=> L-Histidinal + NADH + H+ (R03012, EC 1.1.1.23). Catalysed by histidinol dehydrogenase: hisD (K1J60_33425).
10. L-Histidinal => L-Histidine. L-Histidinal + H2O + NAD+ <=> L-Histidine + NADH + H+ (R01163, EC 1.1.1.23). Catalysed by histidinol dehydrogenase: hisD.

Ornithine biosynthesis, glutamate => ornithine (module M00028, complete in this genome)
1. L-Glutamate => N-Acetyl-L-glutamate. Acetyl-CoA + L-Glutamate <=> CoA + N-Acetyl-L-glutamate (R00259, EC 2.3.1.1). Catalysed by amino-acid N-acetyltransferase: K1J60_18640; glutamate N-acetyltransferase / amino-acid N-acetyltransferase: argJ (K1J60_36480); N-acetylglutamate synthase: K1J60_15160.
2. N-Acetyl-L-glutamate => N-Acetyl-L-glutamate 5-phosphate. ATP + N-Acetyl-L-glutamate <=> ADP + N-Acetyl-L-glutamate 5-phosphate (R02649, EC 2.7.2.8). Catalysed by acetylglutamate kinase: K1J60_28165, argB (K1J60_36485).
3. N-Acetyl-L-glutamate 5-phosphate => N-Acetyl-L-glutamate 5-semialdehyde. N-Acetyl-L-glutamate 5-semialdehyde + Orthophosphate + NADP+ <=> N-Acetyl-L-glutamate 5-phosphate + NADPH + H+ (R03443, EC 1.2.1.38). Catalysed by N-acetyl-gamma-glutamyl-phosphate reductase: argC (K1J60_36475).
4. N-Acetyl-L-glutamate 5-semialdehyde => N-Acetylornithine. N-Acetylornithine + 2-Oxoglutarate <=> N-Acetyl-L-glutamate 5-semialdehyde + L-Glutamate (R02283, EC 2.6.1.11). Catalysed by acetylornithine/N-succinyldiaminopimelate aminotransferase: K1J60_36490.
5. N-Acetylornithine => L-Ornithine. N-Acetylornithine + H2O <=> Acetate + L-Ornithine (R00669, EC 3.5.1.16). Catalysed by acetylornithine deacetylase: K1J60_28165. Alternatively: N-Acetylornithine + L-Glutamate <=> L-Ornithine + N-Acetyl-L-glutamate (R02282, EC 2.3.1.35). Catalysed by glutamate N-acetyltransferase / amino-acid N-acetyltransferase: argJ.

Glycolysis, core module involving three-carbon compounds (module M00002, complete in this genome)
1. Glycerone phosphate <=> D-Glyceraldehyde 3-phosphate. D-Glyceraldehyde 3-phosphate <=> Glycerone phosphate (R01015, EC 5.3.1.1). Catalysed by triosephosphate isomerase (TIM): tpiA (K1J60_34145).
2. D-Glyceraldehyde 3-phosphate <=> 3-Phospho-D-glyceroyl phosphate. D-Glyceraldehyde 3-phosphate + Orthophosphate + NAD+ <=> 3-Phospho-D-glyceroyl phosphate + NADH + H+ (R01061, EC 1.2.1.12). Catalysed by glyceraldehyde 3-phosphate dehydrogenase (phosphorylating): gap (K1J60_00910), gap (K1J60_22660), gap (K1J60_34135), K1J60_41470.
3. 3-Phospho-D-glyceroyl phosphate <=> 3-Phospho-D-glycerate. ATP + 3-Phospho-D-glycerate <=> ADP + 3-Phospho-D-glyceroyl phosphate (R01512, EC 2.7.2.3). Catalysed by phosphoglycerate kinase: K1J60_34140.
4. 3-Phospho-D-glycerate <=> 2-Phospho-D-glycerate. 2-Phospho-D-glycerate <=> 3-Phospho-D-glycerate (R01518, EC 5.4.2.11). Catalysed by 2,3-bisphosphoglycerate-dependent phosphoglycerate mutase: K1J60_23900.
5. 2-Phospho-D-glycerate <=> Phosphoenolpyruvate. 2-Phospho-D-glycerate <=> Phosphoenolpyruvate + H2O (R00658, EC 4.2.1.11). Catalysed by enolase 1/2/3: eno (K1J60_26230), eno (K1J60_38845).
6. Phosphoenolpyruvate => Pyruvate. ATP + Pyruvate <=> ADP + Phosphoenolpyruvate (R00200, EC 2.7.1.40). Catalysed by pyruvate kinase: pyk (K1J60_13785), pyk (K1J60_33670).

Threonine biosynthesis, aspartate => homoserine => threonine (module M00018, complete in this genome)
1. L-Aspartate => 4-Phospho-L-aspartate. Reaction R00480 (K1J60_19510), as in step 1 of module M00016.
2. 4-Phospho-L-aspartate => L-Aspartate 4-semialdehyde. Reaction R02291 (K1J60_19505, K1J60_28960), as in step 2 of module M00016.
3. L-Aspartate 4-semialdehyde => L-Homoserine. L-Homoserine + NAD+ <=> L-Aspartate 4-semialdehyde + NADH + H+ (R01773, EC 1.1.1.3). Catalysed by homoserine dehydrogenase: K1J60_14150. Alternatively: L-Homoserine + NADP+ <=> L-Aspartate 4-semialdehyde + NADPH + H+ (R01775, EC 1.1.1.3). Catalysed by homoserine dehydrogenase: K1J60_14150.
4. L-Homoserine => O-Phospho-L-homoserine. ATP + L-Homoserine <=> ADP + O-Phospho-L-homoserine (R01771, EC 2.7.1.39). Catalysed by homoserine kinase: thrB (K1J60_14140).
5. O-Phospho-L-homoserine => L-Threonine. O-Phospho-L-homoserine + H2O <=> L-Threonine + Orthophosphate (R01466, EC 4.2.3.1). Catalysed by threonine synthase: thrC (K1J60_14145), K1J60_15345, thrC (K1J60_24230).

Pentose phosphate pathway, non-oxidative phase, fructose-6P => ribose-5P (module M00007, complete in this genome)
1. D-Fructose 6-phosphate + D-Glyceraldehyde 3-phosphate <=> D-Erythrose 4-phosphate + D-Xylulose 5-phosphate (R01067, EC 2.2.1.1). Catalysed by transketolase: K1J60_05170, tkt (K1J60_06750), K1J60_07635, K1J60_28170, K1J60_28175, tkt (K1J60_34265).
2. D-Erythrose 4-phosphate + D-Fructose 6-phosphate <=> Sedoheptulose 7-phosphate + D-Glyceraldehyde 3-phosphate. Sedoheptulose 7-phosphate + D-Glyceraldehyde 3-phosphate <=> D-Erythrose 4-phosphate + D-Fructose 6-phosphate (R08575, EC 2.2.1.2). Catalysed by transaldolase: tal (K1J60_34260).
3. Sedoheptulose 7-phosphate + D-Glyceraldehyde 3-phosphate <=> D-Ribose 5-phosphate + D-Xylulose 5-phosphate (R01641, EC 2.2.1.1). Catalysed by transketolase: K1J60_05170, tkt, K1J60_07635, K1J60_28170, K1J60_28175.
4. D-Xylulose 5-phosphate <=> D-Ribulose 5-phosphate. D-Ribulose 5-phosphate <=> D-Xylulose 5-phosphate (R01529, EC 5.1.3.1). Catalysed by ribulose-phosphate 3-epimerase: rpe (K1J60_37080).
5. D-Ribulose 5-phosphate <=> D-Ribose 5-phosphate. D-Ribose 5-phosphate <=> D-Ribulose 5-phosphate (R01056, EC 5.3.1.6). Catalysed by ribose 5-phosphate isomerase B: K1J60_29080, K1J60_42965.

Serine biosynthesis, glycerate-3P => serine (module M00020, complete in this genome)
1. 3-Phospho-D-glycerate <=> 3-Phosphonooxypyruvate. 3-Phospho-D-glycerate + NAD+ <=> 3-Phosphonooxypyruvate + NADH + H+ (R01513, EC 1.1.1.95). Catalysed by D-3-phosphoglycerate dehydrogenase / 2-oxoglutarate reductase: serA (K1J60_13165), K1J60_38870.
2. 3-Phosphonooxypyruvate <=> O-Phospho-L-serine. O-Phospho-L-serine + 2-Oxoglutarate <=> 3-Phosphonooxypyruvate + L-Glutamate (R04173, EC 2.6.1.52). Catalysed by phosphoserine aminotransferase: serC (K1J60_24560).
3. O-Phospho-L-serine => L-Serine. O-Phospho-L-serine + H2O <=> L-Serine + Orthophosphate (R00582, EC 3.1.3.3). Catalysed by phosphoserine phosphatase: serB (K1J60_35105).

Citrate cycle, first carbon oxidation, oxaloacetate => 2-oxoglutarate (module M00010, complete in this genome)
1. Oxaloacetate + Acetyl-CoA => Citrate. Citrate + CoA <=> Acetyl-CoA + H2O + Oxaloacetate (R00351, EC 2.3.3.1). Catalysed by citrate synthase: K1J60_24670, K1J60_28465.
2. Citrate => Isocitrate. Citrate <=> cis-Aconitate + H2O (R01325, EC 4.2.1.3). Catalysed by aconitate hydratase A / 2-methylisocitrate dehydratase: acnA (K1J60_10920). Then: Isocitrate <=> cis-Aconitate + H2O (R01900, EC 4.2.1.3). Catalysed by aconitate hydratase A / 2-methylisocitrate dehydratase: acnA. Alternatively: Citrate <=> Isocitrate (R01324, EC 4.2.1.3). Catalysed by aconitate hydratase A / 2-methylisocitrate dehydratase: acnA.
3. Isocitrate => 2-Oxoglutarate. Isocitrate + NADP+ <=> Oxalosuccinate + NADPH + H+ (R01899, EC 1.1.1.42). Catalysed by isocitrate dehydrogenase: K1J60_04700. Then: Oxalosuccinate <=> 2-Oxoglutarate + CO2 (R00268, EC 1.1.1.42). Catalysed by isocitrate dehydrogenase: K1J60_04700. Alternatively: Isocitrate + NADP+ <=> 2-Oxoglutarate + CO2 + NADPH + H+ (R00267, EC 1.1.1.42). Catalysed by isocitrate dehydrogenase: K1J60_04700.

Proline biosynthesis, glutamate => proline (module M00015, complete in this genome)
1. L-Glutamate => L-Glutamyl 5-phosphate. ATP + L-Glutamate <=> ADP + L-Glutamyl 5-phosphate (R00239, EC 2.7.2.11). Catalysed by glutamate 5-kinase: proB (K1J60_29280).
2. L-Glutamyl 5-phosphate => L-Glutamate 5-semialdehyde. L-Glutamate 5-semialdehyde + Orthophosphate + NADP+ <=> L-Glutamyl 5-phosphate + NADPH + H+ (R03313, EC 1.2.1.41). Catalysed by glutamate-5-semialdehyde dehydrogenase: K1J60_29290.
3. L-Glutamate 5-semialdehyde => (S)-1-Pyrroline-5-carboxylate. L-Glutamate 5-semialdehyde <=> (S)-1-Pyrroline-5-carboxylate + H2O (R03314). Non-enzymatic.
4. (S)-1-Pyrroline-5-carboxylate => L-Proline. L-Proline + NADP+ <=> (S)-1-Pyrroline-5-carboxylate + NADPH + H+ (R01251, EC 1.5.1.2). Catalysed by pyrroline-5-carboxylate reductase: proC (K1J60_18485).

Arginine biosynthesis, ornithine => arginine (module M00844, complete in this genome)
1. Carbamoyl phosphate + L-Ornithine => L-Citrulline. Carbamoyl phosphate + L-Ornithine <=> Orthophosphate + L-Citrulline (R01398, EC 2.1.3.3). Catalysed by ornithine carbamoyltransferase: argF (K1J60_11230).
2. L-Citrulline + L-Aspartate => N-(L-Arginino)succinate. ATP + L-Citrulline + L-Aspartate <=> AMP + Diphosphate + N-(L-Arginino)succinate (R01954, EC 6.3.4.5). Catalysed by argininosuccinate synthase: argG (K1J60_21135).
3. N-(L-Arginino)succinate => L-Arginine + Fumarate. N-(L-Arginino)succinate <=> Fumarate + L-Arginine (R01086, EC 4.3.2.1). Catalysed by argininosuccinate lyase: argH (K1J60_36525).

Cysteine biosynthesis, homocysteine + serine => cysteine (module M00338, complete in this genome)
1. L-Serine + L-Homocysteine => L-Cystathionine. L-Serine + L-Homocysteine <=> L-Cystathionine + H2O (R01290, EC 4.2.1.22). Catalysed by cystathionine beta-synthase: K1J60_26305.
2. L-Cystathionine => L-Cysteine. L-Cystathionine + H2O <=> L-Cysteine + Ammonia + 2-Oxobutanoate (R01001, EC 4.4.1.1). Catalysed by cystathionine gamma-lyase: K1J60_22115.

Methionine biosynthesis, aspartate => homoserine => methionine (module M00017, partly present)
1. L-Aspartate => 4-Phospho-L-aspartate. Reaction R00480 (K1J60_19510), as in step 1 of module M00016.
2. 4-Phospho-L-aspartate => L-Aspartate 4-semialdehyde. Reaction R02291 (K1J60_19505, K1J60_28960), as in step 2 of module M00016.
3. L-Aspartate 4-semialdehyde => L-Homoserine. Reaction R01773 (K1J60_14150), as in step 3 of module M00018. Alternatively: Reaction R01775 (K1J60_14150), as in step 3 of module M00018.
4. L-Homoserine => O-Succinyl-L-homoserine. Reaction R01777. No gene is listed for this step.
5. O-Succinyl-L-homoserine => L-Cystathionine. O-Succinyl-L-homoserine + L-Cysteine <=> L-Cystathionine + Succinate (R03260, EC 2.5.1.48). Catalysed by cystathionine gamma-synthase: K1J60_15955.
6. From the product of step 3: L-Homoserine => O-Phospho-L-homoserine. Reaction R01771 (thrB), as in step 4 of module M00018.
7. O-Phospho-L-homoserine => L-Cystathionine. Reaction R13363. No gene is listed for this step.
8. L-Cystathionine => L-Homocysteine. Reaction R01286. No gene is listed for this step.
9. L-Homocysteine => L-Methionine. 5-Methyltetrahydrofolate + L-Homocysteine <=> Tetrahydrofolate + L-Methionine (R00946, EC 2.1.1.13). Catalysed by 5-methyltetrahydrofolate--homocysteine methyltransferase: metH (K1J60_36010).

Shikimate pathway, phosphoenolpyruvate + erythrose-4P => chorismate (module M00022, partly present)
1. Phosphoenolpyruvate + D-Erythrose 4-phosphate => 2-Dehydro-3-deoxy-D-arabino-heptonate 7-phosphate. Phosphoenolpyruvate + D-Erythrose 4-phosphate + H2O <=> 2-Dehydro-3-deoxy-D-arabino-heptonate 7-phosphate + Orthophosphate (R01826, EC 2.5.1.54). Catalysed by 3-deoxy-7-phosphoheptulonate synthase: K1J60_33090, K1J60_44005.
2. 2-Dehydro-3-deoxy-D-arabino-heptonate 7-phosphate => 3-Dehydroquinate. 2-Dehydro-3-deoxy-D-arabino-heptonate 7-phosphate <=> 3-Dehydroquinate + Orthophosphate (R03083, EC 4.2.3.4). Catalysed by 3-dehydroquinate synthase: aroB (K1J60_36960).
3. 3-Dehydroquinate => 3-Dehydroshikimate. 3-Dehydroquinate <=> 3-Dehydroshikimate + H2O (R03084, EC 4.2.1.10). Catalysed by 3-dehydroquinate dehydratase II: aroQ (K1J60_34025).
4. 3-Dehydroshikimate => Shikimate. Reaction R02413. No gene is listed for this step.
5. Shikimate => Shikimate 3-phosphate. ATP + Shikimate <=> ADP + Shikimate 3-phosphate (R02412, EC 2.7.1.71). Catalysed by shikimate kinase: K1J60_36955.
6. Shikimate 3-phosphate => 5-O-(1-Carboxyvinyl)-3-phosphoshikimate. Phosphoenolpyruvate + Shikimate 3-phosphate <=> Orthophosphate + 5-O-(1-Carboxyvinyl)-3-phosphoshikimate (R03460, EC 2.5.1.19). Catalysed by 3-phosphoshikimate 1-carboxyvinyltransferase: aroA (K1J60_14750), aroA (K1J60_28220).
7. 5-O-(1-Carboxyvinyl)-3-phosphoshikimate => Chorismate. 5-O-(1-Carboxyvinyl)-3-phosphoshikimate <=> Chorismate + Orthophosphate (R01714, EC 4.2.3.5). Catalysed by chorismate synthase: aroC (K1J60_36950).

Tryptophan biosynthesis, chorismate => tryptophan (module M00023, partly present)
1. Chorismate => Anthranilate. Chorismate + Ammonia <=> Anthranilate + Pyruvate + H2O (R00985, EC 4.1.3.27). Catalysed by anthranilate synthase component I: K1J60_33475. Alternatively: Chorismate + L-Glutamine <=> Anthranilate + Pyruvate + L-Glutamate (R00986, EC 4.1.3.27). Catalysed by anthranilate synthase component I: K1J60_33475.
2. Anthranilate => N-(5-Phospho-D-ribosyl)anthranilate. N-(5-Phospho-D-ribosyl)anthranilate + Diphosphate <=> Anthranilate + 5-Phospho-alpha-D-ribose 1-diphosphate (R01073, EC 2.4.2.18). Catalysed by anthranilate phosphoribosyltransferase: trpD (K1J60_32940).
3. N-(5-Phospho-D-ribosyl)anthranilate <=> 1-(2-Carboxyphenylamino)-1-deoxy-D-ribulose 5-phosphate (R03509, EC 5.3.1.24). Catalysed by phosphoribosylanthranilate isomerase: K1J60_40440; phosphoribosyl isomerase A: priA.
4. 1-(2-Carboxyphenylamino)-1-deoxy-D-ribulose 5-phosphate => Indoleglycerol phosphate. 1-(2-Carboxyphenylamino)-1-deoxy-D-ribulose 5-phosphate <=> Indoleglycerol phosphate + CO2 + H2O (R03508, EC 4.1.1.48). Catalysed by indole-3-glycerol phosphate synthase: trpC (K1J60_33495).
5. Indoleglycerol phosphate => L-Tryptophan. L-Serine + Indoleglycerol phosphate <=> L-Tryptophan + D-Glyceraldehyde 3-phosphate + H2O (R02722, EC 4.2.1.20). Catalysed by tryptophan synthase alpha chain: trpA (K1J60_33505); tryptophan synthase beta chain: trpB (K1J60_33500).

Phenylalanine biosynthesis, chorismate => phenylpyruvate => phenylalanine (module M00024, partly present)
1. Chorismate <=> Prephenate (R01715, EC 5.4.99.5). Catalysed by chorismate mutase: K1J60_33630; chorismate mutase: K1J60_16785; chorismate mutase: aroH (K1J60_35360).
2. Prephenate => Phenylpyruvate. Prephenate <=> Phenylpyruvate + H2O + CO2 (R01373, EC 4.2.1.51). Catalysed by prephenate dehydratase: pheA (K1J60_00180), pheA (K1J60_22265).
3. Phenylpyruvate => L-Phenylalanine. L-Phenylalanine + 2-Oxoglutarate <=> Phenylpyruvate + L-Glutamate (R00694, EC 2.6.1.1, 2.6.1.9). Catalysed by aspartate aminotransferase: K1J60_17470, K1J60_19080; histidinol-phosphate aminotransferase: K1J60_03065, hisC, K1J60_33430, cobC.

Tyrosine biosynthesis, chorismate => HPP => tyrosine (module M00025, partly present)
1. Chorismate => Prephenate. Reaction R01715 (K1J60_33630, K1J60_16785, aroH), as in step 1 of module M00024.
2. Prephenate => 3-(4-Hydroxyphenyl)pyruvate. Prephenate + NAD+ <=> 3-(4-Hydroxyphenyl)pyruvate + CO2 + NADH + H+ (R01728, EC 1.3.1.12). Catalysed by prephenate dehydrogenase: K1J60_35365.
3. 3-(4-Hydroxyphenyl)pyruvate => L-Tyrosine. L-Tyrosine + 2-Oxoglutarate <=> 3-(4-Hydroxyphenyl)pyruvate + L-Glutamate (R00734, EC 2.6.1.1, 2.6.1.9). Catalysed by aspartate aminotransferase: K1J60_17470, K1J60_19080; histidinol-phosphate aminotransferase: K1J60_03065, hisC, K1J60_33430, cobC.

Lysine biosynthesis, mediated by LysW, 2-aminoadipate => lysine (module M00031, partly present)
1. L-2-Aminoadipate => LysW-gamma-L-alpha-aminoadipate. L-2-Aminoadipate + alpha-Aminoadipate carrier protein LysW + ATP <=> LysW-gamma-L-alpha-aminoadipate + ADP + Orthophosphate (R09775, EC 6.3.2.43). Catalysed by [lysine-biosynthesis-protein LysW]---L-2-aminoadipate ligase: K1J60_19050, K1J60_28145.
2. LysW-gamma-L-alpha-aminoadipate => LysW-gamma-L-alpha-aminoadipyl 6-phosphate. LysW-gamma-L-alpha-aminoadipate + ATP <=> LysW-gamma-L-alpha-aminoadipyl 6-phosphate + ADP (R09776, EC 2.7.2.17). Catalysed by [amino group carrier protein]-L-2-aminoadipate/L-glutamate 6-kinase: K1J60_19060.
3. LysW-gamma-L-alpha-aminoadipyl 6-phosphate => LysW-gamma-L-alpha-aminoadipate 6-semialdehyde. LysW-gamma-L-alpha-aminoadipyl 6-phosphate + NADPH + H+ <=> LysW-gamma-L-alpha-aminoadipate 6-semialdehyde + NADP+ + Orthophosphate (R09777, EC 1.2.1.103). Catalysed by [amino group carrier protein]-6-phospho-L-2-aminoadipate/5-phospho-L-glutamate reductase: argC (K1J60_19055).
4. LysW-gamma-L-alpha-aminoadipate 6-semialdehyde => LysW-gamma-L-lysine. Reaction R09778. No gene is listed for this step.
5. LysW-gamma-L-lysine => L-Lysine. Reaction R09779. No gene is listed for this step.

Isoleucine biosynthesis, pyruvate => 2-oxobutanoate (module M00535, partly present)
1. Pyruvate => (R)-2-Methylmalate. Reaction R07399. No gene is listed for this step.
2. (R)-2-Methylmalate => 2-Methylmaleate. (R)-2-Methylmalate <=> 2-Methylmaleate + H2O (R03896, EC 4.2.1.35). Catalysed by 3-isopropylmalate/(R)-2-methylmalate dehydratase large subunit: leuC (K1J60_12950), leuC (K1J60_26420); 3-isopropylmalate/(R)-2-methylmalate dehydratase small subunit: leuD (K1J60_12945), leuD (K1J60_26425).
3. 2-Methylmaleate => D-erythro-3-Methylmalate. 2-Methylmaleate + H2O <=> D-erythro-3-Methylmalate (R03898, EC 4.2.1.35). Catalysed by 3-isopropylmalate/(R)-2-methylmalate dehydratase large subunit: leuC; 3-isopropylmalate/(R)-2-methylmalate dehydratase small subunit: leuD.
4. D-erythro-3-Methylmalate => 2-Oxobutanoate. 2-Oxobutanoate + CO2 + NADH + H+ <=> D-erythro-3-Methylmalate + NAD+ (R00994, EC 1.1.1.85). Catalysed by 3-isopropylmalate dehydrogenase: K1J60_13100.

Formaldehyde assimilation, ribulose monophosphate pathway (module M00345, partly present)
1. D-Ribulose 5-phosphate + Formaldehyde <=> D-arabino-Hex-3-ulose 6-phosphate. Reaction R05338. No gene is listed for this step.
2. D-arabino-Hex-3-ulose 6-phosphate <=> D-Fructose 6-phosphate. Reaction R05339. No gene is listed for this step.
3. D-Fructose 6-phosphate <=> D-Fructose 1,6-bisphosphate. ATP + D-Fructose 6-phosphate <=> ADP + D-Fructose 1,6-bisphosphate (R00756, EC 2.7.1.11). Catalysed by ATP-dependent phosphofructokinase / diphosphate-dependent phosphofructokinase: K1J60_00755, K1J60_13770, K1J60_33070, K1J60_38340.
4. D-Fructose 1,6-bisphosphate <=> D-Glyceraldehyde 3-phosphate. D-Fructose 1,6-bisphosphate <=> Glycerone phosphate + D-Glyceraldehyde 3-phosphate (R01068, EC 4.1.2.13). Catalysed by fructose-bisphosphate aldolase, class II: fbaA (K1J60_19705), K1J60_41080.

Further reactions
* N-Acetyl-L-citrulline => L-Citrulline. N-Acetyl-L-citrulline + H2O <=> Acetate + L-Citrulline (R09107, EC 3.5.1.16). Catalysed by acetylornithine deacetylase: K1J60_28165.
* L-Threonine => 2-Oxobutanoate. L-Threonine <=> 2-Oxobutanoate + Ammonia (R00996, EC 4.3.1.19). Catalysed by threonine dehydratase: K1J60_02025, ilvA (K1J60_15935).
* L-Methionine => S-Adenosyl-L-methionine. Orthophosphate + Diphosphate + S-Adenosyl-L-methionine <=> ATP + L-Methionine + H2O (R00177, EC 2.5.1.6). Catalysed by S-adenosylmethionine synthetase: metK (K1J60_37050).
* S-Adenosyl-L-homocysteine => S-Ribosyl-L-homocysteine. S-Adenosyl-L-homocysteine + H2O <=> S-Ribosyl-L-homocysteine + Adenine (R00194, EC 3.2.2.9). Catalysed by adenosylhomocysteine nucleosidase: K1J60_25305.
* L-Arginine => L-Ornithine + Urea. L-Arginine + H2O <=> L-Ornithine + Urea (R00551, EC 3.5.3.1). Catalysed by arginase: K1J60_07660.
* LysW-L-glutamate => LysW-L-glutamyl 5-phosphate. LysW-L-glutamate + ATP <=> LysW-L-glutamyl 5-phosphate + ADP (R10930, EC 2.7.2.19). Catalysed by [amino group carrier protein]-L-2-aminoadipate/L-glutamate 6-kinase: K1J60_19060.
* LysW-L-glutamyl 5-phosphate => LysW-L-glutamate 5-semialdehyde. LysW-L-glutamyl 5-phosphate + NADPH + H+ <=> LysW-L-glutamate 5-semialdehyde + NADP+ + Orthophosphate (R10931, EC 1.2.1.106). Catalysed by [amino group carrier protein]-6-phospho-L-2-aminoadipate/5-phospho-L-glutamate reductase: argC.
* L-Arogenate => L-Phenylalanine. L-Arogenate <=> L-Phenylalanine + H2O + CO2 (R00691, EC 4.2.1.51). Catalysed by prephenate dehydratase: pheA.
* D-Ribose 5-phosphate => 5-Phospho-alpha-D-ribose 1-diphosphate. ATP + D-Ribose 5-phosphate <=> AMP + 5-Phospho-alpha-D-ribose 1-diphosphate (R01049, EC 2.7.6.1). Catalysed by ribose-phosphate pyrophosphokinase: K1J60_02675, K1J60_26070.
* N6-(L-1,3-Dicarboxypropyl)-L-lysine => L-Lysine. N6-(L-1,3-Dicarboxypropyl)-L-lysine + NAD+ + H2O <=> L-Lysine + 2-Oxoglutarate + NADH + H+ (R00715, EC 1.5.1.7). Catalysed by saccharopine dehydrogenase (NAD+, L-lysine forming): K1J60_06845.
* L-Aspartate 4-semialdehyde => L-2,4-Diaminobutanoate. L-Glutamate + L-Aspartate 4-semialdehyde <=> 2-Oxoglutarate + L-2,4-Diaminobutanoate (R06977, EC 2.6.1.76). Catalysed by diaminobutyrate-2-oxoglutarate transaminase: K1J60_11820, ectB (K1J60_34710), K1J60_40340.
* Pyruvate => Oxaloacetate. ATP + Pyruvate + HCO3- <=> ADP + Orthophosphate + Oxaloacetate (R00344, EC 6.4.1.1). Catalysed by pyruvate carboxylase: K1J60_40495.
* 3-Methyl-2-oxobutanoic acid => alpha-Isopropylmalate. alpha-Isopropylmalate + CoA <=> Acetyl-CoA + 3-Methyl-2-oxobutanoic acid + H2O (R01213, EC 2.3.3.13). Catalysed by 2-isopropylmalate synthase: cimA (K1J60_13090), leuA (K1J60_29610).
* alpha-Isopropylmalate => (2R,3S)-3-Isopropylmalate. (2R,3S)-3-Isopropylmalate <=> alpha-Isopropylmalate (R10170, EC 4.2.1.33). Catalysed by 3-isopropylmalate/(R)-2-methylmalate dehydratase large subunit: leuC; 3-isopropylmalate/(R)-2-methylmalate dehydratase small subunit: leuD.
* (2R,3S)-3-Isopropylmalate => 4-Methyl-2-oxopentanoate. (2R,3S)-3-Isopropylmalate + NAD+ <=> 4-Methyl-2-oxopentanoate + CO2 + NADH + H+ (R10052, EC 1.1.1.85). Catalysed by 3-isopropylmalate dehydrogenase: K1J60_13100.
* L-Aspartate <=> Oxaloacetate. L-Aspartate + 2-Oxoglutarate <=> Oxaloacetate + L-Glutamate (R00355, EC 2.6.1.1). Catalysed by aspartate aminotransferase: K1J60_17470, K1J60_19080.
* L-Aspartate => L-Asparagine. ATP + L-Aspartate + L-Glutamine + H2O <=> AMP + Diphosphate + L-Asparagine + L-Glutamate (R00578, EC 6.3.5.4). Catalysed by asparagine synthase (glutamine-hydrolysing): K1J60_40175.
* L-Glutamate => L-Glutamine. ATP + L-Glutamate + Ammonia <=> ADP + Orthophosphate + L-Glutamine (R00253, EC 6.3.1.2). Catalysed by glutamine synthetase: K1J60_02935, K1J60_32470, K1J60_32610, glnA (K1J60_32665), K1J60_36305.
* L-Glutamine => L-Glutamate. 2 L-Glutamate + NADP+ <=> L-Glutamine + 2-Oxoglutarate + NADPH + H+ (R00114, EC 1.4.1.13). Catalysed by glutamate synthase (NADPH) large chain: gltB (K1J60_33555); glutamate synthase (NADPH) small chain: K1J60_33560, K1J60_33925.
* L-Threonine <=> Glycine. L-Threonine <=> Glycine + Acetaldehyde (R00751, EC 4.1.2.48). Catalysed by threonine aldolase: K1J60_40915.
* Glycine <=> L-Serine. 5,10-Methylenetetrahydrofolate + Glycine + H2O <=> Tetrahydrofolate + L-Serine (R00945, EC 2.1.2.1). Catalysed by glycine hydroxymethyltransferase: K1J60_13385, K1J60_14095, K1J60_16550.
* L-Serine => Pyruvate. L-Serine <=> Pyruvate + Ammonia (R00220, EC 4.3.1.17, 4.3.1.19). Catalysed by L-serine dehydratase: K1J60_01440, K1J60_13390; threonine dehydratase: K1J60_02025, ilvA.
* 2-Oxoglutarate <=> L-Glutamate. L-Alanine + 2-Oxoglutarate <=> Pyruvate + L-Glutamate (R00258, EC 2.6.1.2). Catalysed by alanine-synthesizing transaminase: K1J60_09350, K1J60_15780.
* (S)-1-Pyrroline-5-carboxylate => L-Proline. L-Proline + NAD+ <=> (S)-1-Pyrroline-5-carboxylate + NADH + H+ (R01248, EC 1.5.1.2). Catalysed by pyrroline-5-carboxylate reductase: proC.
* L-Histidinol => L-Histidine. L-Histidinol + 2 NAD+ + H2O <=> L-Histidine + 2 NADH + 2 H+ (R01158, EC 1.1.1.23). Catalysed by histidinol dehydrogenase: hisD.
* L-Leucine <=> 4-Methyl-2-oxopentanoate. L-Leucine + 2-Oxoglutarate <=> 4-Methyl-2-oxopentanoate + L-Glutamate (R01090, EC 2.6.1.42). Catalysed by branched-chain amino acid aminotransferase: K1J60_13095, K1J60_36670.

Modules complete in this genome
* Valine/isoleucine biosynthesis, pyruvate => valine / 2-oxobutanoate => isoleucine (M00019)
* Serine biosynthesis, glycerate-3P => serine (M00020)
* Histidine biosynthesis, PRPP => histidine (M00026)
* Ornithine biosynthesis, glutamate => ornithine (M00028)
* Ectoine biosynthesis, aspartate => ectoine (M00033)
* Cysteine biosynthesis, homocysteine + serine => cysteine (M00338)
* Citrate cycle, first carbon oxidation, oxaloacetate => 2-oxoglutarate (M00010)
* Glycolysis, core module involving three-carbon compounds (M00002)
* PRPP biosynthesis, ribose-5P => PRPP (M00005)
* Pentose phosphate pathway, non-oxidative phase, fructose-6P => ribose-5P (M00007)
* Proline biosynthesis, glutamate => proline (M00015)
* Lysine biosynthesis, succinyl-DAP pathway, aspartate => lysine (M00016)
* Threonine biosynthesis, aspartate => homoserine => threonine (M00018)
* Isoleucine biosynthesis, threonine => 2-oxobutanoate => isoleucine (M00570)
* Leucine biosynthesis, 2-oxoisovalerate => 2-oxoisocaproate (M00432)
* Arginine biosynthesis, ornithine => arginine (M00844)
